One carbon pool by folate in Cylindrospermum stagnale PCC 7417
Subsystem of Path2Models BMID000000142718, a genome-scale metabolic model of Cylindrospermum stagnale PCC 7417. It holds 25 reactions and 13 genes.
The model assigns no subsystems; reactions are grouped by the KEGG pathway of their KEGG reaction, so a group may be only a fragment of its pathway. Arrows are two-way because the pipeline did not curate directions.

- (6R)-5,10-methylenetetrahydrofolate + dUMP ⇌ dTMP + dihydrofolate(2-) in the intracellular. 5,10-Methylenetetrahydrofolate:dUMP C-methyltransferase (EC 2.1.1.45), encoded by Cylst_0081. KEGG R02101.
- H(+) + NADH(2-) + dihydrofolate(2-) ⇌ (6S)-5,6,7,8-tetrahydrofolate + NAD(+) in the intracellular. 5,6,7,8-tetrahydrofolate:NAD+ oxidoreductase (EC 1.5.1.3), encoded by Cylst_0455. KEGG R00936.
- H(+) + NADH(2-) + folate ⇌ dihydrofolate(2-) + NAD(+) in the intracellular. dihydrofolate:NAD+ oxidoreductase (EC 1.5.1.3), encoded by Cylst_0455. KEGG R02235.
- H(+) + dihydrofolate(2-) + NADPH ⇌ NADP(+) + (6S)-5,6,7,8-tetrahydrofolate in the intracellular. 5,6,7,8-tetrahydrofolate:NADP+ oxidoreductase (EC 1.5.1.3), encoded by Cylst_0455. KEGG R00939.
- H(+) + NADPH + folate ⇌ dihydrofolate(2-) + NADP(+) in the intracellular. dihydrofolate:NADP+ oxidoreductase (EC 1.5.1.3), encoded by Cylst_0455. KEGG R02236.
- H(+) + (6R)-5,10-methylenetetrahydrofolate + NADPH ⇌ 5-methyltetrahydrofolate(2-) + NADP(+) in the intracellular. 5-methyltetrahydrofolate:NADP+ oxidoreductase (EC 1.5.1.20, 1.7.99.5), encoded by Cylst_3910. KEGG R01224.
- L-methionine zwitterion + (6S)-5,6,7,8-tetrahydrofolate ⇌ homocysteine zwitterion + 5-methyltetrahydrofolate(2-) in the intracellular. 5-Methyltetrahydrofolate:L-homocysteine S-methyltransferase (EC 2.1.1.13, 2.1.1.14), encoded by Cylst_5636. KEGG R00946.
- H(+) + NADH(2-) + (6R)-5,10-methylenetetrahydrofolate ⇌ 5-methyltetrahydrofolate(2-) + NAD(+) in the intracellular. 5-methyltetrahydrofolate:NAD+ oxidoreductase (EC 1.5.1.20), encoded by Cylst_3910. KEGG R07168.
- 2 H(+) + 2 reduced ferredoxin + (6R)-5,10-methylenetetrahydrofolate ⇌ 2 oxidized ferredoxin + 5-methyltetrahydrofolate(2-) in the intracellular. 5-methyltetrahydrofolate:ferredoxin oxidoreductase (EC 1.5.7.1), encoded by Cylst_3910. KEGG R01217.
- 2 H(+) + 2 NADH(2-) + folate ⇌ (6S)-5,6,7,8-tetrahydrofolate + 2 NAD(+) in the intracellular. 5,6,7,8-tetrahydrofolate:NAD+ oxidoreductase (EC 1.5.1.3), encoded by Cylst_0455. KEGG R00937.
- (6R)-5,10-methylenetetrahydrofolate + NAD(+) ⇌ NADH(2-) + (6R)-5,10-methenyltetrahydrofolate in the intracellular. 5,10-methylenetetrahydrofolate:NAD+ oxidoreductase (EC 1.5.1.15, 1.5.1.5), encoded by Cylst_1608. KEGG R01218.
- H2O + N(1)-(5-phospho-D-ribosyl)glycinamide(1-) + (6R)-5,10-methenyltetrahydrofolate ⇌ 2 H(+) + N(2)-formyl-N(1)-(5-phospho-D-ribosyl)glycinamide(2-) + (6S)-5,6,7,8-tetrahydrofolate in the intracellular. R04326 (EC 2.1.2.2), encoded by Cylst_1324 or Cylst_2885. KEGG R04326.
- H(+) + N(2)-formyl-N(1)-(5-phospho-D-ribosyl)glycinamide(2-) + (6S)-5,6,7,8-tetrahydrofolate ⇌ 10-formyltetrahydrofolate(2-) + N(1)-(5-phospho-D-ribosyl)glycinamide(1-) in the intracellular. 10-Formyltetrahydrofolate:5'-phosphoribosylglycinamide formyltransferase (EC 2.1.2.2), encoded by Cylst_1324 or Cylst_2885 or Cylst_0947. KEGG R04325.
- 10-formyltetrahydrofolate(2-) + 5-amino-1-(5-phospho-D-ribosyl)imidazole-4-carboxamide(2-) ⇌ 5-formamido-1-(5-phospho-D-ribosyl)imidazole-4-carboxamide(2-) + (6S)-5,6,7,8-tetrahydrofolate in the intracellular. 10-Formyltetrahydrofolate:5'-phosphoribosyl-5-amino-4-imidazolecarboxamide formyltransferase (EC 2.1.2.3), encoded by Cylst_0947 or Cylst_1324 or Cylst_2885. KEGG R04560.
- (6R)-5,10-methylenetetrahydrofolate + H2O + glycine ⇌ L-serine + (6S)-5,6,7,8-tetrahydrofolate in the intracellular. 5,10-Methylenetetrahydrofolate:glycine hydroxymethyltransferase (EC 2.1.2.1), encoded by Cylst_3198 or Cylst_4459. KEGG R00945.
- NH4(+) + dihydrolipoylprotein + (6R)-5,10-methylenetetrahydrofolate ⇌ (6S)-5,6,7,8-tetrahydrofolate + S(8)-aminomethyldihydrolipoylprotein in the intracellular. S-aminomethyldihydrolipoylprotein:(6S)-tetrahydrofolate aminomethyltransferase (ammonia-forming) (EC 2.1.2.10), encoded by Cylst_4459 or Cylst_3198. KEGG R04125.
- H2O + 10-formyltetrahydrofolate(2-) ⇌ H(+) + formate + (6S)-5,6,7,8-tetrahydrofolate in the intracellular. 10-Formyltetrahydrofolate amidohydrolase (EC 3.5.1.10), encoded by Cylst_1536. KEGG R00944.
- ATP + formate + (6S)-5,6,7,8-tetrahydrofolate ⇌ 10-formyltetrahydrofolate(2-) + ADP + phosphate in the intracellular. Formate:tetrahydrofolate ligase (ADP-forming) (EC 3.5.4.9, 6.3.4.3), encoded by Cylst_0947 or Cylst_1324 or Cylst_2885. KEGG R00943.
- H2O + (6R)-5,10-methenyltetrahydrofolate ⇌ H(+) + 10-formyltetrahydrofolate(2-) in the intracellular. 5,10-Methenyltetrahydrofolate 5-hydrolase (decyclizing) (EC 3.5.4.9, 6.3.4.3), encoded by Cylst_1608. KEGG R01655.
- (6S)-5,6,7,8-tetrahydrofolate + N-formylmethionyl-tRNA(fMet) ⇌ 10-formyltetrahydrofolate(2-) + Met-tRNA(Met) in the intracellular. 10-Formyltetrahydrofolate:L-methionyl-tRNA N-formyltransferase (EC 2.1.2.9), encoded by Cylst_4589. KEGG R03940.
- 2 H(+) + 2 NADPH + folate ⇌ 2 NADP(+) + (6S)-5,6,7,8-tetrahydrofolate in the intracellular. 5,6,7,8-tetrahydrofolate:NADP+ oxidoreductase (EC 1.5.1.3), encoded by Cylst_0455. KEGG R00940.
- (6R)-5,10-methylenetetrahydrofolate + NADP(+) ⇌ (6R)-5,10-methenyltetrahydrofolate + NADPH in the intracellular. 5,10-methylenetetrahydrofolate:NADP+ oxidoreductase (EC 1.5.1.5), encoded by Cylst_1608. KEGG R01220.
- H(+) + ATP + 5-Formyltetrahydrofolate ⇌ H(+) + (6R)-5,10-methenyltetrahydrofolate + ADP + phosphate in the intracellular. 5-Formyltetrahydrofolate cyclo-ligase (ADP-forming) (EC 6.3.3.2), encoded by Cylst_3650. KEGG R02301.
- H2O + (6R)-5,10-methenyltetrahydrofolate ⇌ H(+) + 5-Formyltetrahydrofolate in the intracellular. S-Aminomethyldihydrolipoylprotein:(6S)-tetrahydrofolate aminomethyltransferase (ammonia-forming) (EC 2.1.2.10), encoded by Cylst_4459. KEGG R02300.
- D-alanine zwitterion + (6R)-5,10-methylenetetrahydrofolate + H2O ⇌ 2-methylserine zwitterion + (6S)-5,6,7,8-tetrahydrofolate in the intracellular. 5,10-Methylenetetrahydrofolate:D-alanine 2-hydroxymethyltransferase (EC 2.1.2.7), encoded by Cylst_3198 or Cylst_4459. KEGG R01225.

Genes: Cylst_1324, Cylst_2885, Cylst_0947, Cylst_0081, Cylst_3198, Cylst_4459, Cylst_5636, Cylst_1536, Cylst_0455, Cylst_3910, Cylst_1608, Cylst_3650, Cylst_4589